EMBL GEMs Methylobacterium radiotolerans JCM 2831: Citric Acid Cycle
Organism: Methylobacterium radiotolerans JCM 2831
12 reactions and 14 genes.
The model file names no subsystems; reactions are grouped by the subsystem or pathway that their identifiers have in BiGG, VMH, KEGG or MetaCyc, so a group may be only a fragment of its pathway.

- CoA + S Succinyldihydrolipoamide -> Succinyl-CoA + Dihydrolipoamide in the cytosol. Oxoglutarate dehydrogenase (dihydrolipoamide S-succinyltransferase) (EC 2.3.1.61), encoded by odhB.
- ATP + CoA + Succinate <-> ADP + Phosphate + Succinyl-CoA in the cytosol. Succinyl-CoA synthetase (ADP-forming) (EC 6.2.1.5), encoded by (sucD and sucC) or (sucD and MRAD2831_RS50170) or (sucC and sucD).
- Fumarate + H2O <-> L-Malate in the cytosol. Fumarase (EC 4.2.1.2), encoded by fumC or WP_085985321.1.
- L-Malate + NAD+ <-> H+ + NADH + Oxaloacetate in the cytosol. Malate dehydrogenase (EC 1.1.1.37), encoded by mdh.
- Acetyl-CoA + H2O + Oxaloacetate -> Citrate + CoA + H+ in the cytosol. Citrate synthase (EC 2.3.3.3), encoded by gltA or MRAD2831_RS56070.
- Citrate <-> Isocitrate in the cytosol. Aconitase (EC 4.2.1.3), encoded by acnA.
- Cis-Aconitate + H2O <-> Isocitrate in the cytosol. Aconitase (half-reaction B, Isocitrate hydro-lyase) (EC 4.2.1.3), encoded by acnA.
- Isocitrate + NADP+ <-> 2-Oxoglutarate + CO2 + NADPH in the cytosol. Isocitrate dehydrogenase (NADP) (EC 1.1.1.42), encoded by MRAD2831_RS60440.
- 2-Oxoglutarate + CoA + NAD+ -> CO2 + NADH + Succinyl-CoA in the cytosol. 2-Oxogluterate dehydrogenase (EC 2.3.1.61), encoded by MRAD2831_RS36580 and odhB and lpdA.
- Citrate <-> Cis-Aconitate + H2O in the cytosol. Aconitase (half-reaction A, Citrate hydro-lyase) (EC 4.2.1.3), encoded by acnA.
- L-Malate + Ubiquinone-8 -> Oxaloacetate + Ubiquinol-8 in the cytosol. Malate dehydrogenase (ubiquinone 8 as acceptor), encoded by mqo or mqo.
- L-Malate + Menaquinone 8 -> Menaquinol 8 + Oxaloacetate in the cytosol. Malate dehydrogenase (menaquinone 8 as acceptor), encoded by mqo.

Genes: acnA, odhB, MRAD2831_RS36580, lpdA, gltA, MRAD2831_RS56070, fumC, WP_085985321.1, MRAD2831_RS60440, mdh, mqo, sucD, sucC, MRAD2831_RS50170